Amino sugar and nucleotide sugar metabolism in an organism or community that the file does not name
Subsystem of H_volcanii_curated (amyschmid/Haloferax-volcanii-model), a genome-scale metabolic model of an organism or community that the file does not name. It holds 11 reactions and 16 genes.
The model file names no subsystems; reactions are grouped by the subsystem or pathway that their identifiers have in BiGG, VMH, KEGG or MetaCyc, so a group may be only a fragment of its pathway.

1. CDPglucose 4,6-hydro-lyase (rxn01750_c0), EC 4.2.1.45
   CDP-glucose => H2O + CDP-4-dehydro-6-deoxy-D-glucose  (cytosol_0)
   Genes: fig|309800__SBML_DOT6SBML_DOT__peg.911

2. CDP-3,6-dideoxy-D-glucose 2-epimerase (rxn02975_c0), EC 5.1.3.10
   CDPparatose <=> CDPtyvelose  (cytosol_0)
   Genes: fig|309800__SBML_DOT6SBML_DOT__peg.588

3. N acetyl D glucosamine 2 epimerase (rxn00897_c0), EC 2.7.1.59, 5.1.3.8
   N-Acetyl-D-glucosamine <=> N-Acetyl-D-mannosamine  (cytosol_0)
   Genes: fig|309800__SBML_DOT6SBML_DOT__peg.734

4. D-Glucosamine 1-phosphate 1,6-phosphomutase (rxn01485_c0), EC 5.4.2.10
   D-Glucosamine1-phosphate <=> D-Glucosamine phosphate  (cytosol_0)
   Genes: (fig|309800__SBML_DOT6SBML_DOT__peg.3925) or (fig|309800__SBML_DOT6SBML_DOT__peg.1182) or (fig|309800__SBML_DOT6SBML_DOT__peg.949) or (fig|309800__SBML_DOT6SBML_DOT__peg.2366)

5. Acetyl-CoA:D-glucosamine-1-phosphate N-acetyltransferase (rxn03638_c0), EC 2.3.1.157
   Acetyl-CoA + D-Glucosamine1-phosphate => CoA + H+ + N-Acetyl-D-glucosamine1-phosphate  (cytosol_0)
   Genes: unknown gene

6. UTP:N-acetyl-alpha-D-glucosamine-1-phosphate uridylyltransferase (rxn00293_c0), EC 2.7.7.23
   UTP + N-Acetyl-D-glucosamine1-phosphate => PPi + UDP-N-acetylglucosamine  (cytosol_0)
   Genes: unknown gene

7. UDP-N-acetyl-D-glucosamine 2-epimerase (rxn00292_c0), EC 3.2.1.183, 5.1.3.14
   H2O + UDP-N-acetylglucosamine => UDP + N-Acetyl-D-mannosamine  (cytosol_0)
   Genes: fig|309800__SBML_DOT6SBML_DOT__peg.588

8. UDP-N-acetyl-D-glucosamine 4-epimerase (rxn00295_c0), EC 5.1.3.2, 5.1.3.7
   UDP-N-acetylglucosamine <=> UDP-N-acetyl-D-galactosamine  (cytosol_0)
   Genes: (fig|309800__SBML_DOT6SBML_DOT__peg.880) or (fig|309800__SBML_DOT6SBML_DOT__peg.2136) or (fig|309800__SBML_DOT6SBML_DOT__peg.1578) or (fig|309800__SBML_DOT6SBML_DOT__peg.1492) or (fig|309800__SBML_DOT6SBML_DOT__peg.1313) or (fig|309800__SBML_DOT6SBML_DOT__peg.95) or (fig|309800__SBML_DOT6SBML_DOT__peg.2986) or (fig|309800__SBML_DOT6SBML_DOT__peg.2539) or (fig|309800__SBML_DOT6SBML_DOT__peg.31)

9. UDP-N-acetyl-D-glucosamine 2-epimerase (rxn00297_c0), EC 5.1.3.14
   UDP-N-acetylglucosamine <=> UDP-N-acetyl-D-mannosamine  (cytosol_0)
   Genes: fig|309800__SBML_DOT6SBML_DOT__peg.588

10. Phosphoenolpyruvate UDP N acetyl D glucosamine 1 carboxyvinyl transferase (rxn00461_c0), EC 2.5.1.7
   UDP-N-acetylglucosamine + Phosphoenolpyruvate => Phosphate + UDP-N-acetylglucosamine enolpyruvate  (cytosol_0)
   Genes: unknown gene

11. UDP-N-acetylmuramate:NADP+ oxidoreductase (rxn02285_c0), EC 1.1.1.158, 1.3.1.98
   NADPH + H+ + UDP-N-acetylglucosamine enolpyruvate => NADP + UDP-MurNAc  (cytosol_0)
   Genes: unknown gene